One subsystem of 1056_or_mb1_mdr_rdr_dp_mb2_lib_bz_fix (JorgeAEP/JorgeEspejel_MasterThesis), a genome-scale metabolic model of an organism or community that the file does not name: 3 reactions and 2 genes.
The model file names no subsystems; reactions are grouped by the subsystem or pathway that their identifiers have in BiGG, VMH, KEGG or MetaCyc, so a group may be only a fragment of its pathway.

1. L-aspartate oxidase, EC 1.4.1.21
   L-Aspartate + Nicotinamide adenine dinucleotide => 2 H+ + Iminoaspartate + Nicotinamide adenine dinucleotide - reduced  (cytosol)
   Genes: LGNGDG_05067

2. L-aspartate oxidase, EC 1.4.1.21
   L-Aspartate + Nicotinamide adenine dinucleotide phosphate => 2 H+ + Iminoaspartate + Nicotinamide adenine dinucleotide phosphate - reduced  (cytosol)
   Genes: LGNGDG_05067

3. NAPRTase (rev), EC 2.4.2.11
   H+ + Nicotinate + 5-Phospho-alpha-D-ribose 1-diphosphate <=> Nicotinate D-ribonucleotide + Diphosphate  (cytosol)
   Genes: LGNGDG_00527

Genes: LGNGDG_05067, LGNGDG_00527

Subsystem: Nicotinate and nicotinamide metabolism